Lysine degradation in an organism or community that the file does not name
Subsystem of S99_minglc_871_04-11-2021 (andreas-wagner-uzh/community-assembly-2022), a genome-scale metabolic model of an organism or community that the file does not name. It holds 4 reactions.
The model file names no subsystems; reactions are grouped by the subsystem or pathway that their identifiers have in BiGG, VMH, KEGG or MetaCyc, so a group may be only a fragment of its pathway.

reaction | equation | compartment | EC | gene rule | PMID
5-Acetamidopentanoate amidohydrolase | H2O + 5-Acetamidopentanoate <-> Acetate + 5-Aminopentanoate | cytosol | - | - | -
L-2-Aminoadipate-6-semialdehyde:NAD+ 6-oxidoreductase | H2O + NAD + Allysine -> NADH + H+ + L-2-Aminoadipate | cytosol | - | - | -
L-2-Aminoadipate-6-semialdehyde:NADP+ 6-oxidoreductase | H2O + NADP + Allysine -> NADPH + H+ + L-2-Aminoadipate | cytosol | - | - | -
L-Pipecolate:NAD+ 2-oxidoreductase | NADH + H+ + delta1-Piperideine-2-carboxylate -> NAD + L-Pipecolate | cytosol | - | - | -